Propanoate metabolism - Arthrobacter sp. YN
KEGG pathway arn00640
Organism: Arthrobacter sp. YN (Prokaryotes > Bacteria > Actinomycetota > Arthrobacter)
Genes are placed on KEGG's reference pathway by orthology. The organism may not use every step.
Only part of this genome's gene assignments is listed here.
Class: Metabolism > Carbohydrate metabolism

Reactions:
Propanoyl-CoA <=> Propenoyl-CoA. Propanoyl-CoA + Oxygen <=> Propenoyl-CoA + Hydrogen peroxide (R12356, EC 1.3.3.6). Catalysed by acyl-CoA oxidase: CGK93_12455.
Propenoyl-CoA <=> 3-Hydroxypropionyl-CoA. 3-Hydroxypropionyl-CoA <=> Propenoyl-CoA + H2O (R03045, EC 4.2.1.17). Catalysed by enoyl-CoA hydratase: CGK93_02540.
3-Oxopropanoate => Acetyl-CoA. 3-Oxopropanoate + CoA + NAD+ <=> Acetyl-CoA + CO2 + NADH + H+ (R00705, EC 1.2.1.18, 1.2.1.27). Catalysed by malonate-semialdehyde dehydrogenase (acetylating) / methylmalonate-semialdehyde dehydrogenase: mmsA (CGK93_02525), mmsA (CGK93_03100), mmsA (CGK93_12840).
3-Oxopropanoate => Acetyl-CoA. 3-Oxopropanoate + CoA + NADP+ <=> Acetyl-CoA + CO2 + NADPH + H+ (R00706, EC 1.2.1.18). Catalysed by malonate-semialdehyde dehydrogenase (acetylating) / methylmalonate-semialdehyde dehydrogenase: mmsA.
Propanoyl-CoA => (S)-Methylmalonyl-CoA. ATP + Propanoyl-CoA + HCO3- <=> ADP + Orthophosphate + (S)-Methylmalonyl-CoA (R01859, EC 6.4.1.3). Catalysed by acetyl-CoA/propionyl-CoA/long-chain acyl-CoA carboxylase, biotin carboxylase, biotin carboxyl carrier protein: CGK93_00340, CGK93_07320.
Oxaloacetate + Propanoyl-CoA <=> 2-Methylcitrate. 2-Methylcitrate + CoA <=> Propanoyl-CoA + Oxaloacetate + H2O (R00931, EC 2.3.3.5). Catalysed by 2-methylcitrate synthase: CGK93_08575.
2-Methylcitrate => (Z)-But-2-ene-1,2,3-tricarboxylate. 2-Methylcitrate <=> (Z)-But-2-ene-1,2,3-tricarboxylate + H2O (R04424, EC 4.2.1.79). Catalysed by 2-methylcitrate dehydratase: CGK93_08585.
(2S,3R)-3-Hydroxybutane-1,2,3-tricarboxylate <=> Succinate. (2S,3R)-3-Hydroxybutane-1,2,3-tricarboxylate <=> Pyruvate + Succinate (R00409, EC 4.1.3.30). Catalysed by isocitrate/methylisocitrate lyase: CGK93_03820; methylisocitrate lyase: prpB (CGK93_08580).
Propanoyl-CoA <=> Propionyladenylate. Propionyladenylate + CoA <=> AMP + Propanoyl-CoA (R00926, EC 6.2.1.1). Catalysed by acetyl-CoA synthetase: CGK93_02595, acs (CGK93_18850).
Propionyladenylate <=> Propanoate. ATP + Propanoate <=> Diphosphate + Propionyladenylate (R01354, EC 6.2.1.1). Catalysed by acetyl-CoA synthetase: CGK93_02595, acs.
Thiamin diphosphate + 2-Oxobutanoate => 2-(alpha-Hydroxypropyl)thiamine diphosphate. 2-Oxobutanoate + Thiamin diphosphate <=> 2-(alpha-Hydroxypropyl)thiamine diphosphate + CO2 (R10996, EC 1.2.4.4). Catalysed by 2-oxoisovalerate dehydrogenase E1 component subunit alpha: pdhA (CGK93_07870), CGK93_14835, pdhA (CGK93_17810), pdhA (CGK93_21680); 2-oxoisovalerate dehydrogenase E1 component subunit beta: CGK93_07875, CGK93_14840, CGK93_17805, CGK93_21675.
2-(alpha-Hydroxypropyl)thiamine diphosphate + Enzyme N6-(lipoyl)lysine <=> Enzyme N6-(S-propyldihydrolipoyl)lysine + Thiamin diphosphate (R10997, EC 1.2.4.4). Catalysed by 2-oxoisovalerate dehydrogenase E1 component subunit alpha: pdhA, CGK93_14835; 2-oxoisovalerate dehydrogenase E1 component subunit beta: CGK93_07875, CGK93_14840, CGK93_17805, CGK93_21675.
Enzyme N6-(S-propyldihydrolipoyl)lysine => Enzyme N6-(dihydrolipoyl)lysine + Propanoyl-CoA. Propanoyl-CoA + Enzyme N6-(dihydrolipoyl)lysine <=> CoA + Enzyme N6-(S-propyldihydrolipoyl)lysine (R10998, EC 2.3.1.168). Catalysed by 2-oxoisovalerate dehydrogenase E2 component (dihydrolipoyl transacylase): CGK93_07880, CGK93_17800, CGK93_21670.
Enzyme N6-(dihydrolipoyl)lysine => Enzyme N6-(lipoyl)lysine. Enzyme N6-(dihydrolipoyl)lysine + NAD+ <=> Enzyme N6-(lipoyl)lysine + NADH + H+ (R07618, EC 1.8.1.4). Catalysed by dihydrolipoyl dehydrogenase: lpdA (CGK93_09035).
3-Oxopropanoate <=> beta-Alanine. L-Alanine + 3-Oxopropanoate <=> Pyruvate + beta-Alanine (R00907, EC 2.6.1.18). Catalysed by beta-alanine--pyruvate transaminase: CGK93_19590.
beta-Alanine <=> 3-Oxopropanoate. beta-Alanine + 2-Oxoglutarate <=> 3-Oxopropanoate + L-Glutamate (R00908, EC 2.6.1.19). Catalysed by 4-aminobutyrate aminotransferase / (S)-3-amino-2-methylpropionate transaminase / 5-aminovalerate transaminase: gabT (CGK93_17435).
Acetyl-CoA => Malonyl-CoA. ATP + Acetyl-CoA + HCO3- <=> ADP + Orthophosphate + Malonyl-CoA (R00742, EC 6.4.1.2). Catalysed by acetyl-CoA/propionyl-CoA/long-chain acyl-CoA carboxylase, biotin carboxylase, biotin carboxyl carrier protein: CGK93_00340, CGK93_07320.
(S)-Methylmalonate semialdehyde => Propanoyl-CoA. (S)-Methylmalonate semialdehyde + CoA + NAD+ <=> Propanoyl-CoA + CO2 + NADH + H+ (R00935, EC 1.2.1.27). Catalysed by malonate-semialdehyde dehydrogenase (acetylating) / methylmalonate-semialdehyde dehydrogenase: mmsA.
Succinate <=> Succinyl-CoA. ATP + Succinate + CoA <=> ADP + Orthophosphate + Succinyl-CoA (R00405, EC 6.2.1.5). Catalysed by succinyl-CoA synthetase alpha subunit: CGK93_05405; succinyl-CoA synthetase beta subunit: CGK93_05400.
